# Metabolic pathways - Xanthomonas cerealis (part 4 of 4)
KEGG pathway xcs01100
Organism: Xanthomonas cerealis (Prokaryotes > Bacteria > other Gammaproteobacteria > Xanthomonas)
The steps and any description are KEGG's general ones. This genome's genes are matched to them by orthology.
Only part of this genome's gene assignments is listed here.

Further reactions:
  Deoxyguanosine <=> dGMP. dGMP + H2O <=> Deoxyguanosine + Orthophosphate (R01968, EC 3.1.3.5). Catalysed by 5'/3'-nucleotidase: surE.
  Tetrahydrofolate <=> 10-Formyltetrahydrofolate. 10-Formyltetrahydrofolate + H2O <=> Formate + Tetrahydrofolate (R00944, EC 3.5.1.10). Catalysed by formyltetrahydrofolate deformylase: purU (KHA79_01120).
  Tetrahydrofolate <=> 10-Formyltetrahydrofolate. L-Methionyl-tRNA + 10-Formyltetrahydrofolate <=> Tetrahydrofolate + N-Formylmethionyl-tRNA (R03940, EC 2.1.2.9). Catalysed by methionyl-tRNA formyltransferase: fmt (KHA79_02470).
  Thiosulfate <=> Sulfite. Thiosulfate + Cyanide ion <=> Sulfite + Thiocyanate (R01931, EC 2.8.1.1). Catalysed by thiosulfate/3-mercaptopyruvate sulfurtransferase: KHA79_07420.
  Adenosine <=> Adenine. Adenosine + Orthophosphate <=> Adenine + alpha-D-Ribose 1-phosphate (R01561, EC 2.4.2.1). Catalysed by purine-nucleoside/S-methyl-5'-thioadenosine phosphorylase / adenosine deaminase: pgeF.
  ATP <=> AMP. ATP + H2O <=> AMP + Diphosphate (R00087, EC 3.6.1.9). Catalysed by nucleoside triphosphate diphosphatase: mazG.
  dATP <=> dADP. dATP + Pyruvate <=> dADP + Phosphoenolpyruvate (R01138, EC 2.7.1.40). Catalysed by pyruvate kinase: pyk.
  dAMP <=> Deoxyadenosine. dAMP + H2O <=> Deoxyadenosine + Orthophosphate (R02088, EC 3.1.3.5). Catalysed by 5'/3'-nucleotidase: surE.
  Dimethylallyl diphosphate <=> tRNA containing 6-isopentenyladenosine. Dimethylallyl diphosphate + tRNA adenine <=> Diphosphate + tRNA containing 6-isopentenyladenosine (R01122, EC 2.5.1.75). Catalysed by tRNA dimethylallyltransferase: miaA (KHA79_08820).
  3-Methyl-2-oxobutanoic acid <=> L-Valine. L-Valine + Pyruvate <=> 3-Methyl-2-oxobutanoic acid + L-Alanine (R01215, EC 2.6.1.66). Catalysed by alanine-synthesizing transaminase: KHA79_03485.
  3-Methyl-2-oxobutanoic acid <=> [Dihydrolipoyllysine-residue (2-methylpropanoyl)transferase] S-(2-methylpropanoyl)dihydrolipoyllysine. 3-Methyl-2-oxobutanoic acid + Enzyme N6-(lipoyl)lysine <=> [Dihydrolipoyllysine-residue (2-methylpropanoyl)transferase] S-(2-methylpropanoyl)dihydrolipoyllysine + CO2 (R01701, EC 1.2.4.4). Catalysed by 2-oxoisovalerate dehydrogenase E1 component subunit alpha: pdhA; 2-oxoisovalerate dehydrogenase E1 component subunit beta: KHA79_18125.
  2-Oxobutanoate <=> 2-(alpha-Hydroxypropyl)thiamine diphosphate. 2-Oxobutanoate + Thiamin diphosphate <=> 2-(alpha-Hydroxypropyl)thiamine diphosphate + CO2 (R10996, EC 1.2.4.4). Catalysed by 2-oxoisovalerate dehydrogenase E1 component subunit alpha: pdhA; 2-oxoisovalerate dehydrogenase E1 component subunit beta: KHA79_18125.
  2-(alpha-Hydroxypropyl)thiamine diphosphate <=> Enzyme N6-(S-propyldihydrolipoyl)lysine. 2-(alpha-Hydroxypropyl)thiamine diphosphate + Enzyme N6-(lipoyl)lysine <=> Enzyme N6-(S-propyldihydrolipoyl)lysine + Thiamin diphosphate (R10997, EC 1.2.4.4). Catalysed by 2-oxoisovalerate dehydrogenase E1 component subunit alpha: pdhA; 2-oxoisovalerate dehydrogenase E1 component subunit beta: KHA79_18125.
  (S)-3-Methyl-2-oxopentanoic acid <=> [Dihydrolipoyllysine-residue (2-methylpropanoyl)transferase] S-(2-methylbutanoyl)dihydrolipoyllysine. (S)-3-Methyl-2-oxopentanoic acid + Enzyme N6-(lipoyl)lysine <=> [Dihydrolipoyllysine-residue (2-methylpropanoyl)transferase] S-(2-methylbutanoyl)dihydrolipoyllysine + CO2 (R04225, EC 1.2.4.4). Catalysed by 2-oxoisovalerate dehydrogenase E1 component subunit alpha: pdhA; 2-oxoisovalerate dehydrogenase E1 component subunit beta: KHA79_18125.
  alpha-D-Glucose <=> D-Fructose (R00878, EC 5.3.1.5). Catalysed by xylose isomerase: xylA (KHA79_08065), xylA (KHA79_19450).
  D-Fructose <=> D-Fructose 6-phosphate. ATP + D-Fructose <=> ADP + D-Fructose 6-phosphate (R00760, EC 2.7.1.4). Catalysed by fructokinase: KHA79_18170.
  D-Fructose 1-phosphate <=> D-Fructose 1,6-bisphosphate. ATP + D-Fructose 1-phosphate <=> ADP + D-Fructose 1,6-bisphosphate (R13203, EC 2.7.1.56). Catalysed by 1-phosphofructokinase: pfkB (KHA79_08625).
  beta-D-Glucose <=> beta-D-Glucose 6-phosphate. ATP + beta-D-Glucose <=> ADP + beta-D-Glucose 6-phosphate (R01600, EC 2.7.1.2). Catalysed by glucokinase: KHA79_12075.
  CTP <=> CMP. CTP + H2O <=> CMP + Diphosphate (R00515, EC 3.6.1.9, 3.6.1.-). Catalysed by nucleoside triphosphate diphosphatase: mazG; nucleoside triphosphate pyrophosphatase: maf (KHA79_13300).
  CMP <=> Cytidine. CMP + H2O <=> Cytidine + Orthophosphate (R00511, EC 3.1.3.5). Catalysed by 5'/3'-nucleotidase: surE.
  dUDP <=> dUMP. ATP + dUMP <=> ADP + dUDP (R02098, EC 2.7.4.9). Catalysed by dTMP kinase: KHA79_14685.
  Chitobiose <=> N-Acetyl-D-glucosamine. Chitobiose + H2O <=> 2 N-Acetyl-D-glucosamine (R00022, EC 3.2.1.52). Catalysed by beta-N-acetylhexosaminidase: nagZ (KHA79_13775).
  UMP <=> UTP. UTP + H2O <=> UMP + Diphosphate (R00662, EC 3.6.1.9, 3.6.1.-). Catalysed by nucleoside triphosphate diphosphatase: mazG; nucleoside triphosphate pyrophosphatase: maf.
  UMP <=> Uridine. UMP + H2O <=> Uridine + Orthophosphate (R00963, EC 3.1.3.5). Catalysed by 5'/3'-nucleotidase: surE.
  UMP <=> Uracil. UMP + Diphosphate <=> Uracil + 5-Phospho-alpha-D-ribose 1-diphosphate (R00966, EC 2.4.2.9). Catalysed by uracil phosphoribosyltransferase: upp (KHA79_12480).
  Thiamin diphosphate <=> Thiamin monophosphate. Thiamin diphosphate + H2O <=> Thiamin monophosphate + Orthophosphate (R00615, EC 3.6.1.-). Catalysed by ribosome biogenesis GTPase / thiamine phosphate phosphatase: rsgA.
  1-Phosphatidyl-D-myo-inositol <=> Inositol 1-phosphate. 1-Phosphatidyl-D-myo-inositol + H2O <=> Inositol 1-phosphate + 1,2-Diacyl-sn-glycerol (R03332, EC 3.1.4.3). Catalysed by phospholipase C: KHA79_04485.
  2-Polyprenyl-6-methoxyphenol <=> 2-Polyprenyl-6-methoxy-1,4-benzoquinone. 2-Polyprenyl-6-methoxyphenol + Oxygen <=> 2-Polyprenyl-6-methoxy-1,4-benzoquinone + H2O (R08773, EC 1.14.13.-). Catalysed by 2-octaprenyl-6-methoxyphenol hydroxylase: ubiH.
  2-Polyprenyl-6-methoxy-1,4-benzoquinone <=> 2-Polyprenyl-3-methyl-6-methoxy-1,4-benzoquinone. 2-Polyprenyl-6-methoxy-1,4-benzoquinone + S-Adenosyl-L-methionine <=> 2-Polyprenyl-3-methyl-6-methoxy-1,4-benzoquinone + S-Adenosyl-L-homocysteine (R08774). Catalysed by demethylmenaquinone methyltransferase / 2-methoxy-6-polyprenyl-1,4-benzoquinol methylase: ubiE.
  Links Ubiquinol and Ubiquinone. 2 Ubiquinol + Oxygen + 4 H+ <=> 2 Ubiquinone + 2 H2O + 4 H+ (R11325, EC 7.1.1.7). Catalysed by cytochrome bd ubiquinol oxidase subunit II: cydB (KHA79_12240), cydB (KHA79_19020).
  Links Ubiquinol and Ubiquinone. 2 Ubiquinol + Oxygen + 8 H+ <=> 2 Ubiquinone + 2 H2O + 8 H+ (R11335, EC 7.1.1.3). Catalysed by cytochrome o ubiquinol oxidase subunit II: cyoA (KHA79_05205); cytochrome o ubiquinol oxidase subunit I: cyoB (KHA79_05210).
  L-Homocysteine <=> L-Methionine. S-Methyl-L-methionine + L-Homocysteine <=> 2 L-Methionine (R11063, EC 2.1.1.10). Catalysed by homocysteine S-methyltransferase: mmuM (KHA79_13385).
  UDP-N-acetylmuramoyl-L-alanyl-gamma-D-glutamyl-meso-2,6-diaminopimelate <=> UDP-N-acetylmuramoyl-L-alanyl-D-glutamyl-6-carboxy-L-lysyl-D-alanyl-D-alanine. ATP + UDP-N-acetylmuramoyl-L-alanyl-gamma-D-glutamyl-meso-2,6-diaminopimelate + D-Alanyl-D-alanine <=> ADP + Orthophosphate + UDP-N-acetylmuramoyl-L-alanyl-D-glutamyl-6-carboxy-L-lysyl-D-alanyl-D-alanine (R04617, EC 6.3.2.10). Catalysed by UDP-N-acetylmuramoyl-tripeptide--D-alanyl-D-alanine ligase: murF (KHA79_16150).
  UDP-N-acetylmuramoyl-L-alanyl-D-glutamyl-6-carboxy-L-lysyl-D-alanyl-D-alanine <=> Undecaprenyl-diphospho-N-acetylmuramoyl-L-alanyl-D-glutamyl-meso-2,6-diaminopimeloyl-D-alanyl-D-alanine. UDP-N-acetylmuramoyl-L-alanyl-D-glutamyl-6-carboxy-L-lysyl-D-alanyl-D-alanine + di-trans,poly-cis-Undecaprenyl phosphate <=> UMP + Undecaprenyl-diphospho-N-acetylmuramoyl-L-alanyl-D-glutamyl-meso-2,6-diaminopimeloyl-D-alanyl-D-alanine (R05630, EC 2.7.8.13). Catalysed by phospho-N-acetylmuramoyl-pentapeptide-transferase: mraY (KHA79_16145).
  Undecaprenyl-diphospho-N-acetylmuramoyl-L-alanyl-D-glutamyl-meso-2,6-diaminopimeloyl-D-alanyl-D-alanine <=> Undecaprenyl-diphospho-N-acetylmuramoyl-(N-acetylglucosamine)-L-alanyl-D-glutamyl-meso-2,6-diaminopimeloyl-D-alanyl-D-alanine. Undecaprenyl-diphospho-N-acetylmuramoyl-L-alanyl-D-glutamyl-meso-2,6-diaminopimeloyl-D-alanyl-D-alanine + UDP-N-acetyl-alpha-D-glucosamine <=> Undecaprenyl-diphospho-N-acetylmuramoyl-(N-acetylglucosamine)-L-alanyl-D-glutamyl-meso-2,6-diaminopimeloyl-D-alanyl-D-alanine + UDP (R05032, EC 2.4.1.227). Catalysed by UDP-N-acetylglucosamine--N-acetylmuramyl-(pentapeptide) pyrophosphoryl-undecaprenol N-acetylglucosamine transferase: murG (KHA79_16135).
  UDP-glucose <=> D-Glucose 1-phosphate. UDP-glucose + H2O <=> UMP + D-Glucose 1-phosphate (R00287, EC 3.6.1.9). Catalysed by nucleoside triphosphate diphosphatase: mazG.
  Sucrose <=> D-Fructose. Sucrose + Amylose <=> D-Fructose + Amylose (R01823, EC 2.4.1.4). Catalysed by amylosucrase: KHA79_03505.
  alpha,alpha-Trehalose <=> D-Glucose. alpha,alpha-Trehalose + H2O <=> 2 D-Glucose (R00010, EC 3.2.1.28). Catalysed by alpha,alpha-trehalase: treA (KHA79_17440).
  alpha,alpha'-Trehalose 6-phosphate <=> alpha,alpha-Trehalose. alpha,alpha'-Trehalose 6-phosphate + H2O <=> alpha,alpha-Trehalose + Orthophosphate (R02778, EC 3.1.3.12). Catalysed by trehalose 6-phosphate phosphatase: otsB (KHA79_04670).
  2,5-Dioxopentanoate <=> 2-Oxoglutarate. 2,5-Dioxopentanoate + NAD+ + H2O <=> 2-Oxoglutarate + NADH + H+ (R11768, EC 1.2.1.-). Catalysed by alpha-ketoglutaric semialdehyde dehydrogenase: KHA79_05410.
  L-Arabinonate <=> 2-Dehydro-3-deoxy-L-arabinonate. L-Arabinonate <=> 2-Dehydro-3-deoxy-L-arabinonate + H2O (R02522, EC 4.2.1.25). Catalysed by L-arabonate dehydrase: KHA79_05390.
  L-Formylkynurenine <=> Formylanthranilate. L-Formylkynurenine + H2O <=> Formylanthranilate + L-Alanine (R03936, EC 3.7.1.3). Catalysed by kynureninase: kynU.
  Anthranilate <=> L-Kynurenine. L-Kynurenine + H2O <=> Anthranilate + L-Alanine (R00987, EC 3.7.1.3). Catalysed by kynureninase: kynU.
  3-Hydroxyanthranilate <=> Cinnavalininate. 2 3-Hydroxyanthranilate + 4 Oxygen <=> Cinnavalininate + 2 Superoxide + 2 Hydrogen peroxide + 2 H+ (R02670, EC 1.11.1.21, 1.11.1.6). Catalysed by catalase: katB (KHA79_01530); catalase-peroxidase: katG.
  Nicotinate D-ribonucleotide <=> Nicotinate. Nicotinate D-ribonucleotide + Diphosphate + ADP + Orthophosphate <=> Nicotinate + 5-Phospho-alpha-D-ribose 1-diphosphate + ATP + H2O + H+ (R01724, EC 6.3.4.21). Catalysed by nicotinate phosphoribosyltransferase: pncB (KHA79_16375).
  Nicotinate D-ribonucleotide <=> Deamino-NAD+. Deamino-NAD+ + H2O <=> AMP + Nicotinate D-ribonucleotide (R03004, EC 3.6.1.22, 3.6.1.9). Catalysed by NAD+ diphosphatase: nudC (KHA79_17870); nucleoside triphosphate diphosphatase: mazG.
  Nicotinate D-ribonucleotide <=> Nicotinate D-ribonucleoside. Nicotinate D-ribonucleotide + H2O <=> Nicotinate D-ribonucleoside + Orthophosphate (R03346, EC 3.1.3.5). Catalysed by 5'/3'-nucleotidase: surE.
  dGDP <=> dGTP. dGTP + Pyruvate <=> dGDP + Phosphoenolpyruvate (R01858, EC 2.7.1.40). Catalysed by pyruvate kinase: pyk.
  dGDP <=> dGMP. ATP + dGMP <=> ADP + dGDP (R02090, EC 2.7.4.8). Catalysed by guanylate kinase: gmk.
  Links Enzyme N6-(lipoyl)lysine + 4-Methyl-2-oxopentanoate and [Dihydrolipoyllysine-residue (2-methylpropanoyl)transferase] S-(3-methylbutanoyl)dihydrolipoyllysine. 4-Methyl-2-oxopentanoate + Enzyme N6-(lipoyl)lysine <=> [Dihydrolipoyllysine-residue (2-methylpropanoyl)transferase] S-(3-methylbutanoyl)dihydrolipoyllysine + CO2 (R01702, EC 1.2.4.4). Catalysed by 2-oxoisovalerate dehydrogenase E1 component subunit alpha: pdhA; 2-oxoisovalerate dehydrogenase E1 component subunit beta: KHA79_18125.
  L-Alanine <=> Pyruvate. L-Alanine + NAD+ + H2O <=> Pyruvate + Ammonia + NADH + H+ (R00396, EC 1.4.1.1). Catalysed by alanine dehydrogenase: ald (KHA79_07485).
  L-Alanine <=> D-Alanine (R00401, EC 5.1.1.1). Catalysed by alanine racemase: alr (KHA79_17140).
  4-Guanidinobutanal <=> 4-Guanidinobutanoate. 4-Guanidinobutanal + NAD+ + H2O <=> 4-Guanidinobutanoate + NADH + H+ (R03177, EC 1.2.1.54). Catalysed by 4-guanidinobutyraldehyde dehydrogenase / NAD-dependent aldehyde dehydrogenase: KHA79_07500.
  Indole <=> L-Tryptophan. L-Serine + Indole <=> L-Tryptophan + H2O (R00674, EC 4.2.1.20). Catalysed by tryptophan synthase alpha chain: trpA.
  Pyridoxal phosphate <=> Pyridoxamine phosphate. Pyridoxamine phosphate + H2O + Oxygen <=> Pyridoxal phosphate + Ammonia + Hydrogen peroxide (R00277, EC 1.4.3.5). Catalysed by pyridoxamine 5'-phosphate oxidase: pdxH.
  Pyridoxamine phosphate <=> Pyridoxamine. ATP + Pyridoxamine <=> ADP + Pyridoxamine phosphate (R02493, EC 2.7.1.35). Catalysed by pyridoxine kinase: pdxY.
  O-Phospho-L-serine <=> L-Cysteine. O-Phospho-L-serine + Hydrogen sulfide <=> L-Cysteine + Orthophosphate (R07274, EC 2.5.1.47). Catalysed by cysteine synthase: KHA79_16905.
  dTTP <=> dTMP. dTTP + H2O <=> dTMP + Diphosphate (R11323, EC 3.6.1.9, 3.6.1.-). Catalysed by nucleoside triphosphate diphosphatase: mazG; nucleoside triphosphate pyrophosphatase: maf.
  Thymidine <=> dTMP. dTMP + H2O <=> Thymidine + Orthophosphate (R01569, EC 3.1.3.5). Catalysed by 5'/3'-nucleotidase: surE.
  7,8-Diaminononanoate <=> 8-Amino-7-(carboxyamino)nonanoate. 7,8-Diaminononanoate + CO2 <=> 8-Amino-7-(carboxyamino)nonanoate (R12933, EC 6.3.3.3). Catalysed by dethiobiotin synthetase: bioD.
  Biotin <=> Biotinyl-5'-AMP. ATP + Biotin <=> Diphosphate + Biotinyl-5'-AMP (R01074, EC 6.3.4.15). Catalysed by BirA family transcriptional regulator, biotin operon repressor / biotin---[acetyl-CoA-carboxylase] ligase: birA (KHA79_01175).
  Biotinyl-5'-AMP <=> Holo-[carboxylase]. Biotinyl-5'-AMP + Apo-[carboxylase] <=> AMP + Holo-[carboxylase] (R05145, EC 6.3.4.15). Catalysed by BirA family transcriptional regulator, biotin operon repressor / biotin---[acetyl-CoA-carboxylase] ligase: birA.
  HCO3- <=> CO2. HCO3- + H+ <=> CO2 + H2O (R10092, EC 4.2.1.1). Catalysed by carbonic anhydrase: KHA79_07385.
  Starch <=> Dextrin. Starch <=> Dextrin + Maltose (R02112, EC 3.2.1.1). Catalysed by maltose alpha-D-glucosyltransferase / alpha-amylase: treS (KHA79_02575).
  Maltodextrin <=> Maltose. Maltodextrin + H2O <=> Maltose (R11262, EC 3.2.1.1). Catalysed by maltose alpha-D-glucosyltransferase / alpha-amylase: treS.
  Maltose <=> alpha,alpha-Trehalose (R01557, EC 5.4.99.16). Catalysed by maltose alpha-D-glucosyltransferase / alpha-amylase: treS.
  Maltose <=> D-Glucose. Amylose + n D-Glucose <=> n Maltose (R05196, EC 2.4.1.25). Catalysed by 4-alpha-glucanotransferase: malQ.
  Formaldehyde <=> S-(Hydroxymethyl)glutathione. Glutathione + Formaldehyde <=> S-(Hydroxymethyl)glutathione (R06982, EC 4.4.1.22). Catalysed by S-(hydroxymethyl)glutathione synthase: gfa (KHA79_03395).
  S-Formylglutathione <=> Formate. S-Formylglutathione + H2O <=> Formate + Glutathione (R00527, EC 3.1.2.12). Catalysed by S-formylglutathione hydrolase: fghA (KHA79_03400).
  Propanoate <=> Propanoyl-CoA. ATP + Propanoate + CoA <=> AMP + Diphosphate + Propanoyl-CoA (R00925, EC 6.2.1.1). Catalysed by acetyl-CoA synthetase: acs.
  4-Aminobutyraldehyde <=> 4-Aminobutanoate. 4-Aminobutyraldehyde + NAD+ + H2O <=> 4-Aminobutanoate + NADH + H+ (R02549, EC 1.2.1.-). Catalysed by 4-guanidinobutyraldehyde dehydrogenase / NAD-dependent aldehyde dehydrogenase: KHA79_07500.
  3,4-Dihydroxymandelaldehyde <=> 3,4-Dihydroxyphenylethyleneglycol. 3,4-Dihydroxyphenylethyleneglycol + NAD+ <=> 3,4-Dihydroxymandelaldehyde + NADH + H+ (R04880, EC 1.1.1.1). Catalysed by alcohol dehydrogenase, propanol-preferring: adhP.
  L-Glutamate 5-semialdehyde <=> L-Glutamate. L-Glutamate 5-semialdehyde + NAD+ + H2O <=> L-Glutamate + NADH + H+ (R00245, EC 1.2.1.88). Catalysed by RHH-type transcriptional regulator, proline utilization regulon repressor / proline dehydrogenase / delta 1-pyrroline-5-carboxylate dehydrogenase: putA.
  3'-Phosphoadenylyl sulfate <=> Adenylyl sulfate. 3'-Phosphoadenylyl sulfate + H2O <=> Adenylyl sulfate + Orthophosphate (R00508, EC 3.1.3.7). Catalysed by 3'(2'), 5'-bisphosphate nucleotidase: cysQ (KHA79_05870).
  sn-Glycerol 3-phosphate <=> Glycerol. ATP + Glycerol <=> ADP + sn-Glycerol 3-phosphate (R00847, EC 2.7.1.30). Catalysed by glycerol kinase: glpK (KHA79_18340).
  sn-Glycerol 3-phosphate <=> Glycerone phosphate. sn-Glycerol 3-phosphate + FAD <=> Glycerone phosphate + FADH2 (R00848, EC 1.1.5.3). Catalysed by glycerol-3-phosphate dehydrogenase: glpD (KHA79_18350).
  1,2-Diacyl-sn-glycerol <=> Phosphatidate. ATP + 1,2-Diacyl-sn-glycerol <=> ADP + Phosphatidate (R02240, EC 2.7.1.107). Catalysed by diacylglycerol kinase (ATP): KHA79_15900.
  N-Acetyl-D-glucosamine 6-phosphate <=> D-Glucosamine 6-phosphate. N-Acetyl-D-glucosamine 6-phosphate + H2O <=> D-Glucosamine 6-phosphate + Acetate (R02059, EC 3.5.1.25). Catalysed by N-acetylglucosamine-6-phosphate deacetylase: nagA (KHA79_03295).
  Pectate <=> D-Galacturonate. Pectate + H2O <=> D-Galacturonate + Pectate (R01982, EC 3.2.1.15). Catalysed by polygalacturonase: KHA79_12380.
  CDP-diacylglycerol <=> Phosphatidylglycerophosphate. CDP-diacylglycerol + sn-Glycerol 3-phosphate <=> CMP + Phosphatidylglycerophosphate (R01801, EC 2.7.8.5). Catalysed by CDP-diacylglycerol---glycerol-3-phosphate 3-phosphatidyltransferase: pgsA (KHA79_11960).
  D-Glucose 6-phosphate <=> D-Glucose. ATP + D-Glucose <=> ADP + D-Glucose 6-phosphate (R00299, EC 2.7.1.2). Catalysed by glucokinase: KHA79_12075.
  D-Glucose 6-phosphate <=> D-Fructose 6-phosphate (R00771, EC 5.3.1.9). Catalysed by glucose-6-phosphate isomerase: pgi.
  Glutathione <=> Cys-Gly. Glutathione + H2O <=> Cys-Gly + L-Glutamate (R00494, EC 3.4.19.13). Catalysed by gamma-glutamyltranspeptidase / glutathione hydrolase: ggt (KHA79_12495).
  Glutathione <=> (5-L-Glutamyl)-L-amino acid. Glutathione + L-Amino acid <=> Cys-Gly + (5-L-Glutamyl)-L-amino acid (R01262, EC 2.3.2.2). Catalysed by gamma-glutamyltranspeptidase / glutathione hydrolase: ggt.
  R-S-Glutathione <=> R-S-Cysteinylglycine. R-S-Glutathione + H2O <=> R-S-Cysteinylglycine + L-Glutamate (R03916, EC 2.3.2.2). Catalysed by gamma-glutamyltranspeptidase / glutathione hydrolase: ggt.
  Glutathione disulfide <=> Glutathione. 2 Glutathione + NADP+ <=> Glutathione disulfide + NADPH + H+ (R00115, EC 1.8.1.7). Catalysed by glutathione reductase (NADPH): gorA (KHA79_13060).
  Glutathione disulfide <=> Glutathione. Hydrogen peroxide + 2 Glutathione <=> Glutathione disulfide + 2 H2O (R00274, EC 1.11.1.9). Catalysed by glutathione peroxidase: KHA79_00440.
  L-Fucono-1,5-lactone <=> L-Fuconate. L-Fucono-1,5-lactone + H2O <=> L-Fuconate (R10689, EC 3.1.1.120). Catalysed by L-fucono-1,5-lactonase: KHA79_18320.
  Peptide <=> L-Proline. Peptide + H2O <=> L-Proline + Peptide (R00135, EC 3.4.11.5). Catalysed by proline iminopeptidase: pip (KHA79_15685).
  L-Asparagine <=> L-Aspartate. ATP + L-Aspartate + L-Glutamine + H2O <=> AMP + Diphosphate + L-Asparagine + L-Glutamate (R00578, EC 6.3.5.4). Catalysed by asparagine synthase (glutamine-hydrolysing): asnB (KHA79_07230).
  ITP <=> IMP. ITP + H2O <=> IMP + Diphosphate (R00720, EC 3.6.1.66). Catalysed by XTP/dITP diphosphohydrolase: rdgB; nucleoside triphosphate diphosphatase: mazG.
  ITP <=> IDP. ATP + IDP <=> ADP + ITP (R00722, EC 2.7.4.6). Catalysed by nucleoside-diphosphate kinase: ndk.
  Ethanol <=> Acetaldehyde. Ethanol + NAD+ <=> Acetaldehyde + NADH + H+ (R00754, EC 1.1.1.1). Catalysed by alcohol dehydrogenase, propanol-preferring: adhP.
  ADP-ribose <=> D-Ribose 5-phosphate. ADP-ribose + H2O <=> AMP + D-Ribose 5-phosphate (R01054, EC 3.6.1.-). Catalysed by ADP compounds hydrolase: nudE (KHA79_05865).
  2-Oxosuccinamate <=> Oxaloacetate. 2-Oxosuccinamate + H2O <=> Oxaloacetate + Ammonia (R00348, EC 3.5.1.3). Catalysed by omega-amidase: KHA79_12165.
  D-Xylose <=> D-Xylonolactone. D-Xylose + NAD+ <=> D-Xylonolactone + NADH + H+ (R01429, EC 1.1.1.175). Catalysed by D-xylose 1-dehydrogenase: KHA79_05395.
  D-Xylose <=> D-Xylulose (R01432, EC 5.3.1.5). Catalysed by xylose isomerase: xylA.
  Deoxycytidine <=> dCMP. dCMP + H2O <=> Deoxycytidine + Orthophosphate (R01664, EC 3.1.3.5). Catalysed by 5'/3'-nucleotidase: surE.
  Pyridoxal <=> Pyridoxamine. Pyridoxamine + H2O + Oxygen <=> Pyridoxal + Ammonia + Hydrogen peroxide (R01710, EC 1.4.3.5). Catalysed by pyridoxamine 5'-phosphate oxidase: pdxH.
  Pyridoxal <=> Pyridoxine. Pyridoxine + Oxygen <=> Pyridoxal + Hydrogen peroxide (R01711, EC 1.4.3.5). Catalysed by pyridoxamine 5'-phosphate oxidase: pdxH.
  (R)-S-Lactoylglutathione <=> (R)-Lactate. (R)-S-Lactoylglutathione + H2O <=> Glutathione + (R)-Lactate (R01736, EC 3.1.2.6). Catalysed by hydroxyacylglutathione hydrolase: gloB (KHA79_14885).
  O-Acetyl-L-homoserine <=> L-Homoserine. Acetyl-CoA + L-Homoserine <=> CoA + O-Acetyl-L-homoserine (R01776, EC 2.3.1.31). Catalysed by homoserine O-succinyltransferase/O-acetyltransferase: KHA79_04435.
  Nicotinamide-beta-riboside <=> Nicotinamide D-ribonucleotide. Nicotinamide D-ribonucleotide + H2O <=> Nicotinamide-beta-riboside + Orthophosphate (R02323, EC 3.1.3.5). Catalysed by 5'/3'-nucleotidase: surE.
  Nicotinamide D-ribonucleotide <=> NAD+. NAD+ + H2O <=> AMP + Nicotinamide D-ribonucleotide (R00103, EC 3.6.1.22, 3.6.1.9). Catalysed by NAD+ diphosphatase: nudC; nucleoside triphosphate diphosphatase: mazG.
  Nicotinamide D-ribonucleotide <=> NAD+. ATP + Nicotinamide D-ribonucleotide <=> Diphosphate + NAD+ (R00137, EC 2.7.7.18). Catalysed by nicotinate-nucleotide adenylyltransferase: nadD.
  Nicotinamide D-ribonucleotide <=> Nicotinamide. Nicotinamide D-ribonucleotide + Diphosphate <=> Nicotinamide + 5-Phospho-alpha-D-ribose 1-diphosphate (R01271, EC 2.4.2.12). Catalysed by nicotinamide phosphoribosyltransferase: KHA79_03170.
  2,4-Diketo-3-deoxy-L-fuconate <=> (S)-Lactate. 2,4-Diketo-3-deoxy-L-fuconate + H2O <=> (S)-Lactate + Pyruvate (R10691, EC 3.7.1.26). Catalysed by 2,4-didehydro-3-deoxy-L-rhamnonate hydrolase: KHA79_18310.
  Deoxyuridine <=> dUMP. dUMP + H2O <=> Deoxyuridine + Orthophosphate (R02102, EC 3.1.3.5). Catalysed by 5'/3'-nucleotidase: surE.
  beta-D-Fructose 6-phosphate <=> alpha-D-Glucose 6-phosphate. alpha-D-Glucose 6-phosphate <=> beta-D-Fructose 6-phosphate (R02740, EC 5.3.1.9). Catalysed by glucose-6-phosphate isomerase: pgi.
  (3R)-3-Hydroxyacyl-[acyl-carrier protein] <=> trans-2,3-Dehydroacyl-[acyl-carrier protein]. (3R)-3-Hydroxyacyl-[acyl-carrier protein] <=> trans-2,3-Dehydroacyl-[acyl-carrier protein] + H2O (R10208, EC 4.2.1.59). Catalysed by 3-hydroxyacyl-[acyl-carrier protein] dehydratase / trans-2-decenoyl-[acyl-carrier protein] isomerase: fabA; 3-hydroxyacyl-[acyl-carrier-protein] dehydratase: fabZ.
  UDP-N-acetylmuramoyl-L-alanyl-gamma-D-glutamyl-L-lysine <=> UDPMurNAc(oyl-L-Ala-D-gamma-Glu-L-Lys-D-Ala-D-Ala). ATP + UDP-N-acetylmuramoyl-L-alanyl-gamma-D-glutamyl-L-lysine + D-Alanyl-D-alanine <=> ADP + Orthophosphate + UDPMurNAc(oyl-L-Ala-D-gamma-Glu-L-Lys-D-Ala-D-Ala) (R04573, EC 6.3.2.10). Catalysed by UDP-N-acetylmuramoyl-tripeptide--D-alanyl-D-alanine ligase: murF.
  UDPMurNAc(oyl-L-Ala-D-gamma-Glu-L-Lys-D-Ala-D-Ala) <=> MurAc(oyl-L-Ala-D-gamma-Glu-L-Lys-D-Ala-D-Ala)-diphospho-undecaprenol. UDPMurNAc(oyl-L-Ala-D-gamma-Glu-L-Lys-D-Ala-D-Ala) + di-trans,poly-cis-Undecaprenyl phosphate <=> UMP + MurAc(oyl-L-Ala-D-gamma-Glu-L-Lys-D-Ala-D-Ala)-diphospho-undecaprenol (R05629, EC 2.7.8.13). Catalysed by phospho-N-acetylmuramoyl-pentapeptide-transferase: mraY.
  MurAc(oyl-L-Ala-D-gamma-Glu-L-Lys-D-Ala-D-Ala)-diphospho-undecaprenol <=> Undecaprenyl-diphospho-N-acetylmuramoyl-(N-acetylglucosamine)-L-alanyl-gamma-D-glutamyl-L-lysyl-D-alanyl-D-alanine. MurAc(oyl-L-Ala-D-gamma-Glu-L-Lys-D-Ala-D-Ala)-diphospho-undecaprenol + UDP-N-acetyl-alpha-D-glucosamine <=> Undecaprenyl-diphospho-N-acetylmuramoyl-(N-acetylglucosamine)-L-alanyl-gamma-D-glutamyl-L-lysyl-D-alanyl-D-alanine + UDP (R05662, EC 2.4.1.227). Catalysed by UDP-N-acetylglucosamine--N-acetylmuramyl-(pentapeptide) pyrophosphoryl-undecaprenol N-acetylglucosamine transferase: murG.
  XTP <=> Xanthosine 5'-phosphate. XTP + H2O <=> Xanthosine 5'-phosphate + Diphosphate (R02720, EC 3.6.1.66). Catalysed by XTP/dITP diphosphohydrolase: rdgB.
  3'-AMP <=> Adenosine. 3'-AMP + H2O <=> Adenosine + Orthophosphate (R01562, EC 3.1.3.6). Catalysed by 5'/3'-nucleotidase: surE.
  3'-UMP <=> Uridine. 3'-UMP + H2O <=> Uridine + Orthophosphate (R01877, EC 3.1.3.6). Catalysed by 5'/3'-nucleotidase: surE.
  Carbamate <=> Carbamoyl phosphate. ATP + Carbamate <=> ADP + Carbamoyl phosphate (R01395, EC 6.3.5.5). Catalysed by carbamoyl-phosphate synthase large subunit: carB; carbamoyl-phosphate synthase small subunit: carA.
  Glutaminyl-tRNA <=> L-Glutamine. ATP + L-Glutamine + tRNA(Gln) <=> AMP + Diphosphate + Glutaminyl-tRNA (R03652, EC 6.1.1.18). Catalysed by glutaminyl-tRNA synthetase: KHA79_15765.
  3'-CMP <=> Cytidine. 3'-CMP + H2O <=> Cytidine + Orthophosphate (R02370, EC 3.1.3.6). Catalysed by 5'/3'-nucleotidase: surE.
  O-1-Alk-1-enyl-2-acyl-sn-glycero-3-phosphoethanolamine <=> 1-Alkenyl-2-acylglycerol. O-1-Alk-1-enyl-2-acyl-sn-glycero-3-phosphoethanolamine + H2O <=> 1-Alkenyl-2-acylglycerol + Ethanolamine phosphate (R07381, EC 3.1.4.3). Catalysed by phospholipase C: KHA79_04485.
  Selenohomocysteine <=> L-Selenomethionine. Selenohomocysteine + 5-Methyltetrahydropteroyltri-L-glutamate <=> L-Selenomethionine + Tetrahydropteroyltri-L-glutamate (R09365, EC 2.1.1.14). Catalysed by 5-methyltetrahydropteroyltriglutamate--homocysteine methyltransferase: metE.
  L-Selenomethionine <=> Selenomethionyl-tRNA(Met). ATP + L-Selenomethionine + tRNA(Met) <=> AMP + Diphosphate + Selenomethionyl-tRNA(Met) (R04773, EC 6.1.1.10). Catalysed by methionyl-tRNA synthetase: metG (KHA79_13415).
  Guanosine 3'-phosphate <=> Guanosine. Guanosine 3'-phosphate + H2O <=> Guanosine + Orthophosphate (R02148, EC 3.1.3.6). Catalysed by 5'/3'-nucleotidase: surE.
  trans-3-Chloroallyl aldehyde <=> trans-3-Chloro-2-propene-1-ol. trans-3-Chloro-2-propene-1-ol + NAD+ <=> trans-3-Chloroallyl aldehyde + NADH + H+ (R05233, EC 1.1.1.1). Catalysed by alcohol dehydrogenase, propanol-preferring: adhP.
  cis-3-Chloroallyl aldehyde <=> cis-3-Chloro-2-propene-1-ol. cis-3-Chloro-2-propene-1-ol + NAD+ <=> cis-3-Chloroallyl aldehyde + NADH + H+ (R05234, EC 1.1.1.1). Catalysed by alcohol dehydrogenase, propanol-preferring: adhP.
  gamma-L-Glutamyl-L-2-aminobutyrate <=> Ophthalmate. ATP + gamma-L-Glutamyl-L-2-aminobutyrate + Glycine <=> ADP + Orthophosphate + Ophthalmate (R10994, EC 6.3.2.3). Catalysed by glutathione synthase: gshB.
  UDP-N-acetyl-alpha-D-muramoyl-L-alanyl-L-glutamate <=> UDP-N-acetylmuramoyl-L-alanyl-D-glutamate. ATP + UDP-N-acetyl-alpha-D-muramoyl-L-alanyl-L-glutamate + H2O <=> AMP + Diphosphate + UDP-N-acetylmuramoyl-L-alanyl-D-glutamate (R12271, EC 5.1.1.23). Catalysed by UDP-N-acetyl-alpha-D-muramoyl-L-alanyl-L-glutamate epimerase: KHA79_06600.
  Acyl-[acyl-carrier protein] + Malonyl-[acyl-carrier protein] <=> 3-Oxoacyl-[acyl-carrier protein] + CO2 + Acyl-carrier protein (R02768, EC 2.3.1.179). Catalysed by 3-oxoacyl-[acyl-carrier-protein] synthase II: fabF.

Other genes on the map:
  petA (KHA79_07675): ubiquinol-cytochrome c reductase iron-sulfur subunit [K00411; EC 7.1.1.8]
  cydX (KHA79_12245): cytochrome bd-I ubiquinol oxidase subunit X [K00424; EC 7.1.1.7]
  atpB (KHA79_17020): F-type H+-transporting ATPase subunit a [K02108]
  atpE (KHA79_17015): F-type H+-transporting ATPase subunit c [K02110]
  atpA (KHA79_17000): F-type H+/Na+-transporting ATPase subunit alpha [K02111; EC 7.1.2.2, 7.2.2.1]
  atpD (KHA79_16990): F-type H+/Na+-transporting ATPase subunit beta [K02112; EC 7.1.2.2, 7.2.2.1]
  KHA79_16985: F0F1 ATP synthase subunit epsilon [K02114]
  atpG (KHA79_16995): F-type H+-transporting ATPase subunit gamma [K02115]
  KHA79_02045: cytochrome c oxidase assembly protein [K02258]
  ctaD (KHA79_02040): cytochrome c oxidase subunit I [K02274; EC 7.1.1.9]
  coxB (KHA79_02035): cytochrome c oxidase subunit II [K02275; EC 7.1.1.9]
  cyoC (KHA79_05215): cytochrome o ubiquinol oxidase subunit III [K02299]
  cyoD (KHA79_05220): cytochrome o ubiquinol oxidase subunit IV [K02300]
  mtgA (KHA79_06035): peptidoglycan glycosyltransferase [K03814; EC 2.4.99.28]
  mrcB (KHA79_05605): penicillin-binding protein 1B [K05365; EC 2.4.99.28, 3.4.16.4]
  KHA79_04010: penicillin-binding protein 1A [K05366; EC 2.4.99.28, 3.4.16.4]
  pbpC (KHA79_14525): penicillin-binding protein 1C [K05367; EC 2.4.99.28]
  mrdA (KHA79_03090): penicillin-binding protein 2 [K05515; EC 3.4.16.4]
  KHA79_05025: D-alanyl-D-alanine carboxypeptidase family protein [K07260; EC 3.4.17.14]
  KHA79_10095: c-type cytochrome [K08738]

Modules complete in this genome:
  Valine/isoleucine biosynthesis, pyruvate => valine / 2-oxobutanoate => isoleucine (M00019)
  Shikimate pathway, phosphoenolpyruvate + erythrose-4P => chorismate (M00022)
  Tryptophan biosynthesis, chorismate => tryptophan (M00023)
  Phenylalanine biosynthesis, chorismate => phenylpyruvate => phenylalanine (M00024)
  Tyrosine biosynthesis, chorismate => HPP => tyrosine (M00025)
  Riboflavin biosynthesis, plants and bacteria, GTP => riboflavin/FMN/FAD (M00125)
  Histidine biosynthesis, PRPP => histidine (M00026)
  Ornithine biosynthesis, glutamate => ornithine (M00028)
  De novo purine biosynthesis, PRPP + glutamine => IMP (M00048)
  Adenine ribonucleotide biosynthesis, IMP => ADP,ATP (M00049)
  Methionine salvage pathway (M00034)
  Leucine degradation, leucine => acetoacetate + acetyl-CoA (M00036)
  CMP-KDO biosynthesis, ribulose-5P => CMP-KDO (M00063)
  Histidine degradation, histidine => N-formiminoglutamate => glutamate (M00045)
  NADH:quinone oxidoreductase, prokaryotes (M00144)
  Succinate dehydrogenase, prokaryotes (M00149)
  Citrate cycle, first carbon oxidation, oxaloacetate => 2-oxoglutarate (M00010)
  Citrate cycle, second carbon oxidation, 2-oxoglutarate => oxaloacetate (M00011)
  Glyoxylate cycle (M00012)
  Glycolysis, core module involving three-carbon compounds (M00002)
  Glycolysis (Embden-Meyerhof pathway), glucose => pyruvate (M00001)
  Pantothenate biosynthesis, valine/L-aspartate => pantothenate (M00119)
  Pentose phosphate pathway, non-oxidative phase, fructose-6P => ribose-5P (M00007)
  Entner-Doudoroff pathway, glucose-6P => glyceraldehyde-3P + pyruvate (M00008)
  Proline biosynthesis, glutamate => proline (M00015)
  Lysine biosynthesis, succinyl-DAP pathway, aspartate => lysine (M00016)
  Coenzyme A biosynthesis, pantothenate => CoA (M00120)
  Heme biosynthesis, plants and bacteria, glutamate => heme (M00121)
  Biotin biosynthesis, pimeloyl-ACP/CoA => biotin (M00123)
  C5 isoprenoid biosynthesis, non-mevalonate pathway (M00096)
  Assimilatory sulfate reduction, sulfate => H2S (M00176)
  Cytochrome bc1 complex respiratory unit (M00151)
  Cytochrome c oxidase, prokaryotes (M00155)
  UDP-Glc biosynthesis, Glc => UDP-Glc (M00549)
  Galactonate degradation, De Ley-Doudoroff pathway, galactonate => glycerate-3P (M00552)
  Glycine cleavage system (M00621)
  Cytochrome o ubiquinol oxidase (M00417)
  Assimilatory nitrate reduction, nitrate => ammonia (M00531)
  Isoleucine biosynthesis, threonine => 2-oxobutanoate => isoleucine (M00570)
  F-type ATPase, prokaryotes and chloroplasts (M00157)
  Leucine biosynthesis, 2-oxoisovalerate => 2-oxoisocaproate (M00432)
  Fatty acid biosynthesis, elongation (M00083)
  Pyruvate oxidation, pyruvate => acetyl-CoA (M00307)
  Phosphatidylethanolamine (PE) biosynthesis, PA => PS => PE (M00093)
  dTDP-L-Rha biosynthesis, Glc-1P => dTDP-L-Rha (M00793)
  Arginine biosynthesis, glutamate => acetylcitrulline => arginine (M00845)
  Lipoic acid biosynthesis, plants and bacteria, octanoyl-ACP => dihydrolipoyl-E2/H (M00881)
  Pyrimidine deoxyribonucleotide biosynthesis, UDP => dTTP (M00938)
  Proline degradation, proline => glutamate (M00970)
  UDP-GlcNAc biosynthesis, prokaryotes, Fru-6P => UDP-GlcNAc (M00909)
  UDP-MurNAc biosynthesis, Fru-6P => UDP-MurNAc (M00995)
  PreQ1 biosynthesis, GTP => 7-Aminomethyl-7-deazaguanine (M00988)
  UDP-GlcA/GalA biosynthesis, UDP-Glc => UDP-GlcA => UDP-GalA (M00999)
  Methylcitrate cycle (M00982)
